GCF_001406695.1 (pascalaldo/bigg_models_data): Alternate Carbon and Nitrogen source, Dipeptide Metabolism
Organism: an organism or community that the file does not name
6 reactions and 1 gene.
The model file names no subsystems; reactions are grouped by the subsystem or pathway that their identifiers have in BiGG, VMH, KEGG or MetaCyc, so a group may be only a fragment of its pathway.

reaction | equation | compartment | EC | gene rule | PMID
BALAMDAH: Beta Alaninamide amidohydrolase | Beta Alaninamide + H2O => Beta-Alanine + Ammonium | cytosol | - | CLOINNGCF_001406695_02620 | -
DALAALAD: Beta alanine L alanine dipeptidase | Beta alanylL alanine + H2O => D-Alanine + L-Alanine | cytosol | - | CLOINNGCF_001406695_02620 | -
DALADALAD: Beta alanine beta alanine dipeptidase | Beta alanyl beta alanine + H2O => 2 D-Alanine | cytosol | - | CLOINNGCF_001406695_02620 | -
DALAGLYD: Beta alanine L glycine dipeptidase | Beta alanylL glycine + H2O => D-Alanine + Glycine | cytosol | - | CLOINNGCF_001406695_02620 | -
DALALEUD: Beta alanine L leucine dipeptidase | Beta alanylL leucine + H2O => D-Alanine + L-Leucine | cytosol | - | CLOINNGCF_001406695_02620 | -
GLYGLYCNc: Hydrolysis of glycylycine for uptake | Glycylglycine + H2O => 2 Glycine | cytosol | - | - | -